EMBL GEMs Clostridium aerotolerans DSM 5434: 4 hydroxyphenylacetate catabolism
Organism: Clostridium aerotolerans DSM 5434
6 reactions and 2 genes.
The model file names no subsystems; reactions are grouped by the subsystem or pathway that their identifiers have in BiGG, VMH, KEGG or MetaCyc, so a group may be only a fragment of its pathway.

- O2 + 3-4-Dihydroxyphenylacetate → H+ + 2-Hydroxy-5-carboxymethylmuconate-Semialdehyde in the cytosol. 3 4 dihydroxyphenylacetate 2 3 dioxygenase (EC 1.13.11.15), no gene assigned.
- H2O + NAD+ + 2-Hydroxy-5-carboxymethylmuconate-Semialdehyde → 2 H+ + NADH + 5-Carboxymethyl-2-hydroxymuconate in the cytosol. 4 carboxy 2 hydroxymuconate 6 semialdehyde dehydrogenase (EC 1.2.1.60), encoded by WP_026892325.1.
- 5-Carboxymethyl-2-hydroxymuconate → 5-Carboxy-2-oxohept-3-enedioate in the cytosol. 5 carboxymethyl 2 hydroxymuconate delta isomerase (EC 5.3.3.10), no gene assigned.
- H+ + 5-Carboxy-2-oxohept-3-enedioate → CO2 + 2-Hydroxyhepta-2-4-dienedioate in the cytosol. 5 carboxy 2 oxohept 3 enedioate decarboxylation, encoded by WP_026891051.1.
- H2O + 2-Hydroxyhepta-2-4-dienedioate → 4-Hydroxy-2-ketopimelate in the cytosol. 2hh24dd hydratase, no gene assigned.
- 4-Hydroxy-2-ketopimelate → Pyruvate + Succinic semialdehyde in the cytosol. 4h2kpi Lyase (EC 4.1.2.52), no gene assigned.